Aliivibrio_salmonicida_A_A25_bc69_testmultiplegenomes (TheMEMOLab/SalmonMicrobialGenomeAtlas_SMGA): superpathway of chorismate metabolism
Organism: Aliivibrio salmonicida
5 reactions and 4 genes.
The model file names no subsystems; reactions are grouped by the subsystem or pathway that their identifiers have in BiGG, VMH, KEGG or MetaCyc, so a group may be only a fragment of its pathway.

1. GTP 7 8 8 9 dihydrolase (R_rxn00299), EC 3.5.4.16
   H2O + GTP → H+ + Formate + 2-Amino-4-hydroxy-6-(erythro-1,2,3-trihydroxypropyl)dihydropteridine triphosphate  (cytosol)
   Genes: Aliivibrio_salmonicida_A_A25_bc69__testmultiplegenomes.RAST.CDS.975

2. 1 4 dihydroxy 2 naphthoate octaprenyltransferase (R_rxn08333), EC 2.5.1.74
   1,4-Dihydroxy-2-naphthoate + All-trans-Octaprenyl diphosphate → Diphosphate + CO2 + 2-Demethylmenaquinol 8  (cytosol)
   Genes: Aliivibrio_salmonicida_A_A25_bc69__testmultiplegenomes.RAST.CDS.181

3. ADOMET DMK METHYLTRANSFER RXNc (R_rxn08130), EC 2.1.1.163
   S-Adenosyl-L-methionine + 2-Demethylmenaquinol 8 ⇌ H+ + S-Adenosyl-L-homocysteine + Menaquinol 8  (cytosol)
   Genes: Aliivibrio_salmonicida_A_A25_bc69__testmultiplegenomes.RAST.CDS.37

4. 5 demethylubiquinone 8 methyltransferase (R_rxn08353), EC 2.1.1.64
   S-Adenosyl-L-methionine + 2-Octaprenyl-3-methyl-5-hydroxy-6-methoxy-1,4-benzoquinol ⇌ H+ + S-Adenosyl-L-homocysteine + Ubiquinol-8  (cytosol)
   Genes: Aliivibrio_salmonicida_A_A25_bc69__testmultiplegenomes.RAST.CDS.1565

5. 2 OCTAPRENYL METHOXY BENZOQ METH RXNc (R_rxn09039), EC 2.1.1.201
   S-Adenosyl-L-methionine + 2-Octaprenyl-6-methoxy-1,4-benzoquinol ⇌ H+ + S-Adenosyl-L-homocysteine + 2-Octaprenyl-3-methyl-6-methoxy- 1,4-benzoquinol  (cytosol)
   Genes: Aliivibrio_salmonicida_A_A25_bc69__testmultiplegenomes.RAST.CDS.37

Genes: Aliivibrio_salmonicida_A_A25_bc69__testmultiplegenomes.RAST.CDS.975, Aliivibrio_salmonicida_A_A25_bc69__testmultiplegenomes.RAST.CDS.37, Aliivibrio_salmonicida_A_A25_bc69__testmultiplegenomes.RAST.CDS.181, Aliivibrio_salmonicida_A_A25_bc69__testmultiplegenomes.RAST.CDS.1565